A KEGG organism pathway
Organism: Brevundimonas fontaquae (Prokaryotes > Bacteria > Alphaproteobacteria > Brevundimonas)
Genes are placed on KEGG's reference pathway by orthology. The organism may not use every step.
Only part of this genome's gene assignments is listed here. (part 2 of 4)

[Reaction sequence 16]
3. (2R,3S)-3-Isopropylmalate <=> 4-Methyl-2-oxopentanoate. (2R,3S)-3-Isopropylmalate + NAD+ <=> (2S)-2-Isopropyl-3-oxosuccinate + NADH + H+ (R04426, EC 1.1.1.85). Catalysed by 3-isopropylmalate dehydrogenase: leuB (JX001_14630). Then: 4-Methyl-2-oxopentanoate + CO2 <=> (2S)-2-Isopropyl-3-oxosuccinate (R01652). Non-enzymatic.

[Reaction sequence 17]
1. Octanoyl-[acp] <=> [Lipoyl-carrier protein E2]-N6-octanoyl-L-lysine. Octanoyl-[acp] + Lipoyl-carrier protein E2 <=> [Lipoyl-carrier protein E2]-N6-octanoyl-L-lysine + Acyl-carrier protein (R12427, EC 2.3.1.181). Catalysed by lipoyl(octanoyl) transferase: lipB (JX001_12215).
2. [Lipoyl-carrier protein E2]-N6-octanoyl-L-lysine <=> Enzyme N6-(dihydrolipoyl)lysine. [Lipoyl-carrier protein E2]-N6-octanoyl-L-lysine + [Fe-S] cluster scaffold protein carrying a [4Fe-4S]2+ cluster + 2 S-Adenosyl-L-methionine + 2 Reduced [2Fe-2S] ferredoxin + 8 H+ <=> Enzyme N6-(dihydrolipoyl)lysine + [Fe-S] cluster scaffold protein + 2 Hydrogen sulfide + 4 Fe2+ + 2 L-Methionine + 2 5'-Deoxyadenosine + 2 Oxidized [2Fe-2S] ferredoxin (R12423, EC 2.8.1.8). Catalysed by lipoyl synthase: lipA (JX001_10720).
3. From the substrate of step 1: Octanoyl-[acp] <=> [Glycine cleavage system H]-N6-octanoyl-L-lysine. Octanoyl-[acp] + Glycine cleavage system H <=> [Glycine cleavage system H]-N6-octanoyl-L-lysine + Acyl-carrier protein (R12428, EC 2.3.1.181). Catalysed by lipoyl(octanoyl) transferase: lipB.
4. [Glycine cleavage system H]-N6-octanoyl-L-lysine <=> Dihydrolipoylprotein. [Glycine cleavage system H]-N6-octanoyl-L-lysine + [Fe-S] cluster scaffold protein carrying a [4Fe-4S]2+ cluster + 2 S-Adenosyl-L-methionine + 2 Reduced [2Fe-2S] ferredoxin + 8 H+ <=> Dihydrolipoylprotein + [Fe-S] cluster scaffold protein + 2 Hydrogen sulfide + 4 Fe2+ + 2 L-Methionine + 2 5'-Deoxyadenosine + 2 Oxidized [2Fe-2S] ferredoxin (R12424, EC 2.8.1.8). Catalysed by lipoyl synthase: lipA.

[Reaction sequence 18 (genes listed for only part of it)]
1. beta-D-Glucose 6-phosphate <=> D-Glucono-1,5-lactone 6-phosphate. beta-D-Glucose 6-phosphate + NADP+ <=> D-Glucono-1,5-lactone 6-phosphate + NADPH + H+ (R02736, EC 1.1.1.363, 1.1.1.49). Catalysed by glucose-6-phosphate 1-dehydrogenase: zwf (JX001_05525).
2. D-Glucono-1,5-lactone 6-phosphate <=> 6-Phospho-D-gluconate. D-Glucono-1,5-lactone 6-phosphate + H2O <=> 6-Phospho-D-gluconate (R02035, EC 3.1.1.31). Catalysed by 6-phosphogluconolactonase: pgl (JX001_05520).
3. 6-Phospho-D-gluconate <=> 2-Dehydro-3-deoxy-6-phospho-D-gluconate. Reaction R02036.
4. 2-Dehydro-3-deoxy-6-phospho-D-gluconate <=> D-Glyceraldehyde 3-phosphate + Pyruvate (R05605, EC 4.1.2.14). Catalysed by 2-dehydro-3-deoxyphosphogluconate aldolase / (4S)-4-hydroxy-2-oxoglutarate aldolase: JX001_05475.

[Reaction sequence 19 (genes listed for only part of it)]
1. Pantothenate <=> D-4'-Phosphopantothenate. Reaction R03018.
2. D-4'-Phosphopantothenate <=> (R)-4'-Phosphopantothenoyl-L-cysteine. CTP + D-4'-Phosphopantothenate + L-Cysteine <=> CMP + Diphosphate + (R)-4'-Phosphopantothenoyl-L-cysteine (R04231, EC 6.3.2.5). Catalysed by phosphopantothenoylcysteine decarboxylase / phosphopantothenate---cysteine ligase: coaBC (JX001_02005).
3. (R)-4'-Phosphopantothenoyl-L-cysteine <=> Pantetheine 4'-phosphate. (R)-4'-Phosphopantothenoyl-L-cysteine <=> Pantetheine 4'-phosphate + CO2 (R03269, EC 4.1.1.36). Catalysed by phosphopantothenoylcysteine decarboxylase / phosphopantothenate---cysteine ligase: coaBC.
4. Pantetheine 4'-phosphate <=> Dephospho-CoA. ATP + Pantetheine 4'-phosphate <=> Diphosphate + Dephospho-CoA (R03035, EC 2.7.7.3). Catalysed by pantetheine-phosphate adenylyltransferase: coaD (JX001_07390).
5. Dephospho-CoA <=> CoA. Reaction R00130.

[Reaction sequence 20]
1. Propanoyl-CoA <=> (S)-Methylmalonyl-CoA. ATP + Propanoyl-CoA + HCO3- <=> ADP + Orthophosphate + (S)-Methylmalonyl-CoA (R01859, EC 6.4.1.3). Catalysed by propionyl-CoA carboxylase alpha subunit: JX001_13960; propionyl-CoA carboxylase beta subunit: JX001_13970.
2. (S)-Methylmalonyl-CoA <=> (R)-Methylmalonyl-CoA. (R)-Methylmalonyl-CoA <=> (S)-Methylmalonyl-CoA (R02765, EC 5.1.99.1). Catalysed by methylmalonyl-CoA/ethylmalonyl-CoA epimerase: mce (JX001_13945).
3. (R)-Methylmalonyl-CoA <=> Succinyl-CoA (R00833, EC 5.4.99.2). Catalysed by methylmalonyl-CoA mutase: scpA (JX001_13950), JX001_13955.

[Reaction sequence 21]
1. alpha-D-Glucose <=> alpha-D-Glucose 6-phosphate. ATP + alpha-D-Glucose <=> ADP + alpha-D-Glucose 6-phosphate (R01786, EC 2.7.1.2). Catalysed by glucokinase: glk (JX001_05510).
2. alpha-D-Glucose 6-phosphate <=> D-Glucose 1-phosphate. D-Glucose 1-phosphate <=> alpha-D-Glucose 6-phosphate (R00959, EC 5.4.2.2). Catalysed by phosphomannomutase / phosphoglucomutase: JX001_02400.
3. D-Glucose 1-phosphate <=> UDP-glucose. UTP + D-Glucose 1-phosphate <=> Diphosphate + UDP-glucose (R00289, EC 2.7.7.9). Catalysed by UTP--glucose-1-phosphate uridylyltransferase: galU (JX001_00475).

[Reaction sequence 22 (genes listed for only part of it)]
1. UDP <=> dUDP. Reaction R02018.
2. dUDP <=> dUTP. ATP + dUDP <=> ADP + dUTP (R02331, EC 2.7.4.6). Catalysed by nucleoside-diphosphate kinase: ndk.
3. dUTP <=> dUMP. dUTP + H2O <=> dUMP + Diphosphate (R02100, EC 3.6.1.23). Catalysed by dUTP diphosphatase: dut (JX001_02000).
4. dUMP <=> dTMP. Reaction R02101 or R06613.
5. dTMP <=> dTDP. Reaction R02094.
6. dTDP <=> dTTP. ATP + dTDP <=> ADP + dTTP (R02093, EC 2.7.4.6). Catalysed by nucleoside-diphosphate kinase: ndk.

[Reaction sequence 23]
1. L-Serine <=> O-Acetyl-L-serine. L-Serine + Acetyl-CoA <=> O-Acetyl-L-serine + CoA (R00586, EC 2.3.1.30). Catalysed by serine O-acetyltransferase: cysE (JX001_12705).
2. O-Acetyl-L-serine + Hydrogen sulfide <=> L-Cysteine. O-Acetyl-L-serine + Hydrogen sulfide <=> L-Cysteine + Acetate (R00897, EC 2.5.1.47). Catalysed by cysteine synthase: JX001_06890.

[Reaction sequence 24 (genes listed for only part of it)]
1. IMP <=> N6-(1,2-Dicarboxyethyl)-AMP. Reaction R01135.
2. N6-(1,2-Dicarboxyethyl)-AMP <=> AMP. Reaction R01083.
3. AMP <=> ADP. ATP + AMP <=> 2 ADP (R00127, EC 2.7.4.3). Catalysed by adenylate kinase: JX001_08785.
4. ADP <=> ATP. ATP + NDP <=> ADP + Nucleoside triphosphate (R00331, EC 2.7.4.6). Catalysed by nucleoside-diphosphate kinase: ndk.

[Reaction sequence 25]
1. L-Glutamate <=> gamma-L-Glutamyl-L-cysteine. ATP + L-Glutamate + L-Cysteine <=> ADP + Orthophosphate + gamma-L-Glutamyl-L-cysteine (R00894, EC 6.3.2.2). Catalysed by glutamate---cysteine ligase: JX001_15130.
2. gamma-L-Glutamyl-L-cysteine <=> Glutathione. ATP + gamma-L-Glutamyl-L-cysteine + Glycine <=> ADP + Orthophosphate + Glutathione (R00497, EC 6.3.2.3). Catalysed by glutathione synthase: gshB (JX001_01350).

[Reaction sequence 26 (genes listed for only part of it)]
1. Sulfate <=> Adenylyl sulfate. ATP + Sulfate <=> Diphosphate + Adenylyl sulfate (R00529, EC 2.7.7.4). Catalysed by bifunctional enzyme CysN/CysC: cysN (JX001_00085); sulfate adenylyltransferase subunit 2: cysD (JX001_00080).
2. Adenylyl sulfate <=> 3'-Phosphoadenylyl sulfate. ATP + Adenylyl sulfate <=> ADP + 3'-Phosphoadenylyl sulfate (R00509, EC 2.7.1.25). Catalysed by bifunctional enzyme CysN/CysC: cysN.
3. 3'-Phosphoadenylyl sulfate <=> Sulfite. Reaction R02021.
4. Sulfite <=> Hydrogen sulfide. Reaction R00858 or R00859.

[Reaction sequence 27]
1. UDP-glucose <=> UDP-alpha-D-galactose (R00291, EC 5.1.3.2). Catalysed by UDP-glucose 4-epimerase: galE (JX001_15485).
2. UDP-alpha-D-galactose <=> UDP-alpha-D-galactofuranose (R00505, EC 5.4.99.9). Catalysed by UDP-galactopyranose mutase: glf (JX001_07555).

[Reaction sequence 28 (genes listed for only part of it)]
1. Lycopene <=> gamma-Carotene (R05341, EC 5.5.1.19). Catalysed by lycopene beta-cyclase: crtY (JX001_09315).
2. gamma-Carotene <=> beta-Carotene (R03824, EC 5.5.1.19). Catalysed by lycopene beta-cyclase: crtY.
3. beta-Carotene => beta-Cryptoxanthin. Reaction R07558.
4. beta-Cryptoxanthin => Zeaxanthin. Reaction R07559.

[Reaction sequence 29 (genes listed for only part of it)]
1. beta-D-Glucose 6-phosphate <=> D-Glucono-1,5-lactone 6-phosphate. Reaction R02736 (zwf), as in step 1 of reaction sequence 18. Alternatively: beta-D-Glucose 6-phosphate + NAD+ <=> D-Glucono-1,5-lactone 6-phosphate + NADH + H+ (R10907, EC 1.1.1.363). Catalysed by glucose-6-phosphate 1-dehydrogenase: zwf.
2. D-Glucono-1,5-lactone 6-phosphate <=> 6-Phospho-D-gluconate. Reaction R02035 (pgl), as in step 2 of reaction sequence 18.
3. 6-Phospho-D-gluconate <=> D-Ribulose 5-phosphate. Reaction R01528 or R10221.
4. D-Ribulose 5-phosphate <=> D-Xylulose 5-phosphate. Reaction R01529.
5. From the product of step 3: D-Ribulose 5-phosphate <=> D-Ribose 5-phosphate. Reaction R01056 (rpiA), as in step 5 of reaction sequence 14.
6. D-Ribose 5-phosphate + D-Xylulose 5-phosphate <=> Sedoheptulose 7-phosphate + D-Glyceraldehyde 3-phosphate. Reaction R01641 (tkt), as in step 3 of reaction sequence 14.
7. Sedoheptulose 7-phosphate + D-Glyceraldehyde 3-phosphate <=> D-Erythrose 4-phosphate + D-Fructose 6-phosphate. Reaction R08575 (fsa), as in step 2 of reaction sequence 14.
8. D-Erythrose 4-phosphate + D-Xylulose 5-phosphate <=> D-Fructose 6-phosphate + D-Glyceraldehyde 3-phosphate. Reaction R01067 (tkt), as in step 1 of reaction sequence 14.
9. D-Fructose 6-phosphate <=> alpha-D-Glucose 6-phosphate. alpha-D-Glucose 6-phosphate <=> D-Fructose 6-phosphate (R13199, EC 5.3.1.9). Catalysed by glucose-6-phosphate isomerase: pgi (JX001_00780).
10. alpha-D-Glucose 6-phosphate <=> beta-D-Glucose 6-phosphate (R02739, EC 5.3.1.9). Catalysed by glucose-6-phosphate isomerase: pgi.

[Reaction sequence 30 (genes listed for only part of it)]
1. Acetyl-CoA <=> Acetoacetyl-CoA. 2 Acetyl-CoA <=> CoA + Acetoacetyl-CoA (R00238, EC 2.3.1.9). Catalysed by acetyl-CoA C-acetyltransferase: JX001_00725, JX001_03610, JX001_04660, JX001_05780.
2. Acetoacetyl-CoA <=> (R)-3-Hydroxybutanoyl-CoA. (R)-3-Hydroxybutanoyl-CoA + NADP+ <=> Acetoacetyl-CoA + NADPH + H+ (R01977, EC 1.1.1.36). Catalysed by acetoacetyl-CoA reductase: phbB (JX001_15165).
3. (R)-3-Hydroxybutanoyl-CoA <=> Crotonoyl-CoA. (R)-3-Hydroxybutanoyl-CoA <=> Crotonoyl-CoA + H2O (R03027, EC 4.2.1.55). Catalysed by 3-hydroxybutyryl-CoA dehydratase: JX001_14205.
4. Crotonoyl-CoA <=> (2S)-Ethylmalonyl-CoA. Reaction R09291.
5. (2S)-Ethylmalonyl-CoA <=> (2R)-Ethylmalonyl-CoA (R09979, EC 5.1.99.1). Catalysed by methylmalonyl-CoA/ethylmalonyl-CoA epimerase: mce.
6. (2R)-Ethylmalonyl-CoA <=> (2S)-Methylsuccinyl-CoA. Reaction R09292.
7. (2S)-Methylsuccinyl-CoA <=> 2-Methylfumaryl-CoA. Reaction R09293.
8. 2-Methylfumaryl-CoA <=> L-erythro-3-Methylmalyl-CoA. Reaction R05076.
9. L-erythro-3-Methylmalyl-CoA <=> Propanoyl-CoA + Glyoxylate. Reaction R00934.
10. Glyoxylate <=> L-Malyl-CoA. Reaction R00473.
11. L-Malyl-CoA <=> (S)-Malate. Reaction R10612.
12. From the product of step 9: Propanoyl-CoA <=> (S)-Methylmalonyl-CoA. Reaction R01859 (JX001_13960, JX001_13970), as in step 1 of reaction sequence 20.
13. (S)-Methylmalonyl-CoA <=> (R)-Methylmalonyl-CoA. Reaction R02765 (mce), as in step 2 of reaction sequence 20.
14. (R)-Methylmalonyl-CoA <=> Succinyl-CoA. Reaction R00833 (scpA, JX001_13955), as in step 3 of reaction sequence 20.

[Reaction sequence 31 (genes listed for only part of it)]
1. Glycine <=> L-Serine. 5,10-Methylenetetrahydrofolate + Glycine + H2O <=> Tetrahydrofolate + L-Serine (R00945, EC 2.1.2.1). Catalysed by glycine hydroxymethyltransferase: JX001_09985.
2. L-Serine <=> Hydroxypyruvate. Reaction R00588.
3. Hydroxypyruvate <=> D-Glycerate. D-Glycerate + NAD+ <=> Hydroxypyruvate + NADH + H+ (R01388, EC 1.1.1.26). Catalysed by glyoxylate reductase: JX001_03825.
4. D-Glycerate <=> 2-Phospho-D-glycerate. D-Glycerate + ATP <=> 2-Phospho-D-glycerate + ADP (R08572, EC 2.7.1.165). Catalysed by glycerate 2-kinase: JX001_02830.
5. 2-Phospho-D-glycerate <=> Phosphoenolpyruvate. Reaction R00658 (eno), as in step 2 of reaction sequence 6.
6. Phosphoenolpyruvate <=> Oxaloacetate. Orthophosphate + Oxaloacetate <=> H2O + Phosphoenolpyruvate + CO2 (R00345, EC 4.1.1.31). Catalysed by phosphoenolpyruvate carboxylase: ppc (JX001_03680).
7. Oxaloacetate <=> (S)-Malate. Reaction R00342 (mdh, JX001_07915, JX001_11255), as in step 6 of reaction sequence 5.
8. (S)-Malate <=> L-Malyl-CoA. Reaction R01256.
9. L-Malyl-CoA <=> Glyoxylate. Reaction R00473.
10. Glyoxylate <=> Glycine. Reaction R00588.

[Reaction sequence 32 (genes listed for only part of it)]
1. UDP-N-acetyl-alpha-D-glucosamine <=> UDP-3-O-(3-hydroxytetradecanoyl)-N-acetylglucosamine. (3R)-3-Hydroxytetradecanoyl-[acyl-carrier protein] + UDP-N-acetyl-alpha-D-glucosamine <=> Acyl-carrier protein + UDP-3-O-(3-hydroxytetradecanoyl)-N-acetylglucosamine (R04567, EC 2.3.1.129). Catalysed by UDP-N-acetylglucosamine acyltransferase: lpxA (JX001_09805).
2. UDP-3-O-(3-hydroxytetradecanoyl)-N-acetylglucosamine <=> UDP-3-O-(3-hydroxytetradecanoyl)-D-glucosamine. Reaction R04587.
3. UDP-3-O-(3-hydroxytetradecanoyl)-D-glucosamine <=> UDP-2,3-bis(3-hydroxytetradecanoyl)glucosamine. UDP-3-O-(3-hydroxytetradecanoyl)-D-glucosamine + (3R)-3-Hydroxytetradecanoyl-[acyl-carrier protein] <=> UDP-2,3-bis(3-hydroxytetradecanoyl)glucosamine + Acyl-carrier protein (R04550, EC 2.3.1.191). Catalysed by UDP-3-O-[3-hydroxymyristoyl] glucosamine N-acyltransferase: lpxD (JX001_09795).
4. UDP-2,3-bis(3-hydroxytetradecanoyl)glucosamine <=> Lipid X. UDP-2,3-bis(3-hydroxytetradecanoyl)glucosamine + H2O <=> UMP + Lipid X (R04549, EC 3.6.1.54). Catalysed by UDP-2,3-diacylglucosamine hydrolase: lpxI (JX001_09810).
5. UDP-2,3-bis(3-hydroxytetradecanoyl)glucosamine + Lipid X <=> Lipid A disaccharide. UDP-2,3-bis(3-hydroxytetradecanoyl)glucosamine + Lipid X <=> UDP + Lipid A disaccharide (R04606, EC 2.4.1.182). Catalysed by lipid-A-disaccharide synthase: lpxB (JX001_09815).
6. Lipid A disaccharide <=> 2,3,2'3'-Tetrakis(3-hydroxytetradecanoyl)-D-glucosaminyl-1,6-beta-D-glucosamine 1,4'-bisphosphate. ATP + Lipid A disaccharide <=> ADP + 2,3,2'3'-Tetrakis(3-hydroxytetradecanoyl)-D-glucosaminyl-1,6-beta-D-glucosamine 1,4'-bisphosphate (R04657, EC 2.7.1.130). Catalysed by tetraacyldisaccharide 4'-kinase: lpxK (JX001_13680).
7. 2,3,2'3'-Tetrakis(3-hydroxytetradecanoyl)-D-glucosaminyl-1,6-beta-D-glucosamine 1,4'-bisphosphate <=> 3-Deoxy-D-manno-octulosonyl-lipid IV(A). Reaction R04658.
8. 3-Deoxy-D-manno-octulosonyl-lipid IV(A) <=> KDO2-lipid IVA. Reaction R05074.
9. KDO2-lipid IVA <=> Lauroyl-KDO2-lipid IV(A). Reaction R05146.
10. Lauroyl-KDO2-lipid IV(A) <=> KDO2-lipid A. Reaction R05075.

[Reaction sequence 33 (genes listed for only part of it)]
1. Glycine <=> 5-Aminolevulinate. Succinyl-CoA + Glycine <=> 5-Aminolevulinate + CoA + CO2 (R00830, EC 2.3.1.37). Catalysed by 5-aminolevulinate synthase: hemA (JX001_09975).
2. 5-Aminolevulinate <=> Porphobilinogen. 2 5-Aminolevulinate <=> Porphobilinogen + 2 H2O (R00036, EC 4.2.1.24). Catalysed by porphobilinogen synthase: hemB (JX001_09965).
3. Porphobilinogen <=> Hydroxymethylbilane. 4 Porphobilinogen + H2O <=> Hydroxymethylbilane + 4 Ammonia (R00084, EC 2.5.1.61). Catalysed by hydroxymethylbilane synthase: hemC (JX001_16145).
4. Hydroxymethylbilane <=> Uroporphyrinogen III. Reaction R03165.
5. Uroporphyrinogen III <=> Coproporphyrinogen III. Reaction R03197.
6. Coproporphyrinogen III <=> Protoporphyrinogen IX. Coproporphyrinogen III + Oxygen <=> Protoporphyrinogen IX + 2 CO2 + 2 H2O (R03220, EC 1.3.3.3). Catalysed by coproporphyrinogen III oxidase: hemF (JX001_07110).
7. Protoporphyrinogen IX <=> Protoporphyrin. Reaction R03222.
8. Protoporphyrin <=> Heme. Protoporphyrin + Fe2+ <=> Heme + 2 H+ (R00310, EC 4.98.1.1). Catalysed by protoporphyrin/coproporphyrin ferrochelatase: hemH (JX001_01790).

[Reaction sequence 34 (genes listed for only part of it)]
1. L-Glutamyl-tRNA(Glu) <=> (S)-4-Amino-5-oxopentanoate. Reaction R04109.
2. (S)-4-Amino-5-oxopentanoate <=> 5-Aminolevulinate. Reaction R02272.
3. 5-Aminolevulinate <=> Porphobilinogen. Reaction R00036 (hemB), as in step 2 of reaction sequence 33.
4. Porphobilinogen <=> Hydroxymethylbilane. Reaction R00084 (hemC), as in step 3 of reaction sequence 33.
5. Hydroxymethylbilane <=> Uroporphyrinogen III. Reaction R03165.
6. Uroporphyrinogen III <=> Precorrin 2. 2 S-Adenosyl-L-methionine + Uroporphyrinogen III <=> 2 S-Adenosyl-L-homocysteine + Precorrin 2 (R03194, EC 2.1.1.107). Catalysed by uroporphyrin-III C-methyltransferase / precorrin-2 dehydrogenase / sirohydrochlorin ferrochelatase: cobA (JX001_06870).
7. Precorrin 2 <=> Sirohydrochlorin. Precorrin 2 + NAD+ <=> Sirohydrochlorin + NADH + H+ (R03947, EC 1.3.1.76). Catalysed by uroporphyrin-III C-methyltransferase / precorrin-2 dehydrogenase / sirohydrochlorin ferrochelatase: cobA.
8. Sirohydrochlorin <=> Siroheme. Siroheme + 2 H+ <=> Fe2+ + Sirohydrochlorin (R02864, EC 4.99.1.4). Catalysed by uroporphyrin-III C-methyltransferase / precorrin-2 dehydrogenase / sirohydrochlorin ferrochelatase: cobA.

[Reaction sequence 35 (genes listed for only part of it)]
1. Oxaloacetate + Propanoyl-CoA <=> 2-Methylcitrate. Reaction R00931.
2. 2-Methylcitrate <=> 2-Methyl-trans-aconitate. Reaction R11263.
3. 2-Methyl-trans-aconitate <=> (Z)-But-2-ene-1,2,3-tricarboxylate. Reaction R11264.
4. (Z)-But-2-ene-1,2,3-tricarboxylate <=> (2S,3R)-3-Hydroxybutane-1,2,3-tricarboxylate. (2S,3R)-3-Hydroxybutane-1,2,3-tricarboxylate <=> (Z)-But-2-ene-1,2,3-tricarboxylate + H2O (R04425, EC 4.2.1.99). Catalysed by aconitate hydratase A / 2-methylisocitrate dehydratase: acnA.
5. (2S,3R)-3-Hydroxybutane-1,2,3-tricarboxylate <=> Succinate. (2S,3R)-3-Hydroxybutane-1,2,3-tricarboxylate <=> Pyruvate + Succinate (R00409, EC 4.1.3.30). Catalysed by isocitrate/methylisocitrate lyase: aceA.
6. Succinate <=> Fumarate. Reaction R02164 (JX001_02050, sdhC, sdhD), as in step 5 of reaction sequence 11.
7. Fumarate <=> (S)-Malate. Reaction R01082 (fumC), as in step 6 of reaction sequence 11.
8. (S)-Malate <=> Oxaloacetate. Reaction R00342 (mdh, JX001_07915, JX001_11255), as in step 6 of reaction sequence 5.

[Reaction sequence 36 (genes listed for only part of it)]
1. ADP <=> dADP. Reaction R02017.
2. dADP <=> dATP. ATP + dADP <=> ADP + dATP (R01137, EC 2.7.4.6). Catalysed by nucleoside-diphosphate kinase: ndk.
3. New starting compound: GDP <=> dGDP. Reaction R02019.
4. dGDP <=> dGTP. ATP + dGDP <=> ADP + dGTP (R01857, EC 2.7.4.6). Catalysed by nucleoside-diphosphate kinase: ndk.
5. New starting compound: CDP <=> dCDP. Reaction R02024.
6. dCDP <=> dCTP. ATP + dCDP <=> ADP + dCTP (R02326, EC 2.7.4.6). Catalysed by nucleoside-diphosphate kinase: ndk.
7. New starting compound: UDP <=> dUDP. Reaction R02018.
8. dUDP <=> dUTP. Reaction R02331 (ndk), as in step 2 of reaction sequence 22.

[Reaction sequence 37 (genes listed for only part of it)]
1. AMP <=> IMP. Reaction R00181.
2. IMP <=> Inosine. IMP + H2O <=> Inosine + Orthophosphate (R01126, EC 3.1.3.5). Catalysed by 5'/3'-nucleotidase: surE (JX001_10995).
3. From the substrate of step 1: AMP <=> Adenosine. AMP + H2O <=> Adenosine + Orthophosphate (R00183, EC 3.1.3.5). Catalysed by 5'/3'-nucleotidase: surE.
4. Adenosine <=> Inosine. Adenosine + H2O <=> Inosine + Ammonia (R01560, EC 3.5.4.4). Catalysed by purine-nucleoside/S-methyl-5'-thioadenosine phosphorylase / adenosine deaminase: pgeF (JX001_06685).
5. Inosine <=> Hypoxanthine. Inosine + Orthophosphate <=> Hypoxanthine + alpha-D-Ribose 1-phosphate (R01863, EC 2.4.2.1). Catalysed by purine-nucleoside/S-methyl-5'-thioadenosine phosphorylase / adenosine deaminase: pgeF.
6. Hypoxanthine <=> Xanthine. Reaction R01768 or R01769.
7. Xanthine <=> Urate. Reaction R02103 or R02107.

[Reaction sequence 38 (genes listed for only part of it)]
1. Ammonia <=> L-Glutamine. ATP + L-Glutamate + Ammonia <=> ADP + Orthophosphate + L-Glutamine (R00253, EC 6.3.1.2). Catalysed by glutamine synthetase: glnA (JX001_10250).
2. L-Glutamine <=> Carbamoyl phosphate. 2 ATP + L-Glutamine + HCO3- + H2O <=> 2 ADP + Orthophosphate + L-Glutamate + Carbamoyl phosphate (R00575, EC 6.3.5.5). Catalysed by carbamoyl-phosphate synthase large subunit: carB (JX001_06185); carbamoyl-phosphate synthase small subunit: carA (JX001_15490).
3. Carbamoyl phosphate <=> L-Citrulline. Carbamoyl phosphate + L-Ornithine <=> Orthophosphate + L-Citrulline (R01398, EC 2.1.3.3). Catalysed by ornithine carbamoyltransferase: argF (JX001_04275).
4. L-Citrulline <=> N-(L-Arginino)succinate. Reaction R01954.
5. N-(L-Arginino)succinate <=> L-Arginine. N-(L-Arginino)succinate <=> Fumarate + L-Arginine (R01086, EC 4.3.2.1). Catalysed by argininosuccinate lyase: argH (JX001_03640).
6. L-Arginine <=> CO2 + Ammonia. Reaction R13308.

[Reaction sequence 39]
1. Dimethylallyl diphosphate + Isopentenyl diphosphate <=> Geranyl diphosphate. Dimethylallyl diphosphate + Isopentenyl diphosphate <=> Diphosphate + Geranyl diphosphate (R01658, EC 2.5.1.1). Catalysed by geranylgeranyl diphosphate synthase, type II: JX001_09340.
2. Geranyl diphosphate + Isopentenyl diphosphate <=> trans,trans-Farnesyl diphosphate. Geranyl diphosphate + Isopentenyl diphosphate <=> Diphosphate + trans,trans-Farnesyl diphosphate (R02003, EC 2.5.1.10). Catalysed by geranylgeranyl diphosphate synthase, type II: JX001_09340.
3. trans,trans-Farnesyl diphosphate + Isopentenyl diphosphate <=> Geranylgeranyl diphosphate. trans,trans-Farnesyl diphosphate + Isopentenyl diphosphate <=> Diphosphate + Geranylgeranyl diphosphate (R02061, EC 2.5.1.29). Catalysed by geranylgeranyl diphosphate synthase, type II: JX001_09340.

[Reaction sequence 40 (genes listed for only part of it)]
1. D-Ribulose 5-phosphate <=> D-Arabinose 5-phosphate. D-Arabinose 5-phosphate <=> D-Ribulose 5-phosphate (R01530, EC 5.3.1.13). Catalysed by arabinose-5-phosphate isomerase: JX001_03895.
2. D-Arabinose 5-phosphate <=> 3-Deoxy-D-manno-octulosonate 8-phosphate. 3-Deoxy-D-manno-octulosonate 8-phosphate + Orthophosphate <=> Phosphoenolpyruvate + D-Arabinose 5-phosphate + H2O (R03254, EC 2.5.1.55). Catalysed by 2-dehydro-3-deoxyphosphooctonate aldolase (KDO 8-P synthase): kdsA (JX001_10300).
3. 3-Deoxy-D-manno-octulosonate 8-phosphate <=> 3-Deoxy-D-manno-octulosonate. Reaction R03350.
4. 3-Deoxy-D-manno-octulosonate <=> CMP-3-deoxy-D-manno-octulosonate. CTP + 3-Deoxy-D-manno-octulosonate <=> Diphosphate + CMP-3-deoxy-D-manno-octulosonate (R03351, EC 2.7.7.38). Catalysed by 3-deoxy-manno-octulosonate cytidylyltransferase (CMP-KDO synthetase): JX001_00260.

[Reaction sequence 41 (genes listed for only part of it)]
1. Sedoheptulose 7-phosphate <=> D-glycero-beta-D-manno-Heptose 7-phosphate. Reaction R05645.
2. D-glycero-beta-D-manno-Heptose 7-phosphate <=> D-glycero-beta-D-manno-Heptose 1,7-bisphosphate. ATP + D-glycero-beta-D-manno-Heptose 7-phosphate <=> ADP + D-glycero-beta-D-manno-Heptose 1,7-bisphosphate (R05646, EC 2.7.1.167). Catalysed by D-beta-D-heptose 7-phosphate kinase / D-beta-D-heptose 1-phosphate adenosyltransferase: rfaE2 (JX001_10295).
3. D-glycero-beta-D-manno-Heptose 1,7-bisphosphate <=> D-glycero-beta-D-manno-Heptose 1-phosphate. Reaction R05647.
4. D-glycero-beta-D-manno-Heptose 1-phosphate <=> ADP-D-glycero-beta-D-manno-heptose. ATP + D-glycero-beta-D-manno-Heptose 1-phosphate <=> Diphosphate + ADP-D-glycero-beta-D-manno-heptose (R05644, EC 2.7.7.70). Catalysed by D-beta-D-heptose 7-phosphate kinase / D-beta-D-heptose 1-phosphate adenosyltransferase: rfaE2.
5. ADP-D-glycero-beta-D-manno-heptose <=> ADP-L-glycero-beta-D-manno-heptose (R05176, EC 5.1.3.20). Catalysed by ADP-L-glycero-D-manno-heptose 6-epimerase: rfaD (JX001_10290).

[Reaction sequence 42 (genes listed for only part of it)]
1. L-Aspartate <=> 4-Phospho-L-aspartate. ATP + L-Aspartate <=> ADP + 4-Phospho-L-aspartate (R00480, EC 2.7.2.4). Catalysed by aspartate kinase: JX001_00875.
2. 4-Phospho-L-aspartate <=> L-Aspartate 4-semialdehyde. Reaction R02291.
3. L-Aspartate 4-semialdehyde <=> L-Homoserine. Reaction R01773 or R01775.
4. L-Homoserine <=> O-Phospho-L-homoserine. ATP + L-Homoserine <=> ADP + O-Phospho-L-homoserine (R01771, EC 2.7.1.39). Catalysed by homoserine kinase type II: thrB (JX001_15450).
5. O-Phospho-L-homoserine <=> L-Threonine. O-Phospho-L-homoserine + H2O <=> L-Threonine + Orthophosphate (R01466, EC 4.2.3.1). Catalysed by threonine synthase: JX001_15440.

[Reaction sequence 43 (genes listed for only part of it)]
1. Pyruvate <=> (R)-2-Methylmalate. Reaction R07399.
2. (R)-2-Methylmalate <=> 2-Methylmaleate. (R)-2-Methylmalate <=> 2-Methylmaleate + H2O (R03896, EC 4.2.1.35). Catalysed by 3-isopropylmalate/(R)-2-methylmalate dehydratase large subunit: leuC; 3-isopropylmalate/(R)-2-methylmalate dehydratase small subunit: leuD.
3. 2-Methylmaleate <=> D-erythro-3-Methylmalate. 2-Methylmaleate + H2O <=> D-erythro-3-Methylmalate (R03898, EC 4.2.1.35). Catalysed by 3-isopropylmalate/(R)-2-methylmalate dehydratase large subunit: leuC; 3-isopropylmalate/(R)-2-methylmalate dehydratase small subunit: leuD.
4. D-erythro-3-Methylmalate <=> 2-Oxobutanoate. 2-Oxobutanoate + CO2 + NADH + H+ <=> D-erythro-3-Methylmalate + NAD+ (R00994, EC 1.1.1.85). Catalysed by 3-isopropylmalate dehydrogenase: leuB.

[Reaction sequence 44 (genes listed for only part of it)]
1. Glycine + NAD+ <=> ADP-5-ethyl-4-methylthiazole-2-carboxylate. Reaction R12026.
2. ADP-5-ethyl-4-methylthiazole-2-carboxylate <=> 2-(2-Carboxy-4-methylthiazol-5-yl)ethyl phosphate. Reaction R10711.
3. New starting compound: Aminoimidazole ribotide <=> 4-Amino-2-methyl-5-(phosphooxymethyl)pyrimidine. Aminoimidazole ribotide + S-Adenosyl-L-methionine <=> 4-Amino-2-methyl-5-(phosphooxymethyl)pyrimidine + 5'-Deoxyadenosine + L-Methionine + Formate + CO (R03472, EC 4.1.99.17). Catalysed by phosphomethylpyrimidine synthase: thiC (JX001_15910).
4. 4-Amino-2-methyl-5-(phosphooxymethyl)pyrimidine <=> 4-Amino-5-hydroxymethyl-2-methylpyrimidine diphosphate. ATP + 4-Amino-2-methyl-5-(phosphooxymethyl)pyrimidine <=> ADP + 4-Amino-5-hydroxymethyl-2-methylpyrimidine diphosphate (R04509, EC 2.7.4.7). Catalysed by hydroxymethylpyrimidine/phosphomethylpyrimidine kinase: thiD (JX001_15660).
5. 4-Amino-5-hydroxymethyl-2-methylpyrimidine diphosphate + 2-(2-Carboxy-4-methylthiazol-5-yl)ethyl phosphate <=> Thiamin monophosphate. Reaction R10712.
6. Thiamin monophosphate <=> Thiamin diphosphate. ATP + Thiamin monophosphate <=> ADP + Thiamin diphosphate (R00617, EC 2.7.4.16). Catalysed by thiamine-monophosphate kinase: thiL (JX001_10020).

[Reaction sequence 45 (genes listed for only part of it)]
1. GMP <=> Guanosine. GMP + H2O <=> Guanosine + Orthophosphate (R01227, EC 3.1.3.5). Catalysed by 5'/3'-nucleotidase: surE.
2. Guanosine <=> Guanine. Guanosine + Orthophosphate <=> Guanine + alpha-D-Ribose 1-phosphate (R02147, EC 2.4.2.1). Catalysed by purine-nucleoside/S-methyl-5'-thioadenosine phosphorylase / adenosine deaminase: pgeF.
3. Guanine <=> Xanthine. Reaction R01676.
4. Xanthine <=> Urate. Reaction R02103 or R02107.

[Further reactions]
- Palmitoyl-CoA <=> trans-Hexadec-2-enoyl-CoA. Palmitoyl-CoA + FAD <=> trans-Hexadec-2-enoyl-CoA + FADH2 (R01279, EC 1.3.8.8). Catalysed by long-chain-acyl-CoA dehydrogenase: JX001_15105.
- Tetradecanoyl-CoA <=> trans-Tetradec-2-enoyl-CoA. Tetradecanoyl-CoA + FAD <=> trans-Tetradec-2-enoyl-CoA + FADH2 (R03990, EC 1.3.8.8). Catalysed by long-chain-acyl-CoA dehydrogenase: JX001_15105.
- Lauroyl-CoA <=> 2-trans-Dodecenoyl-CoA. Lauroyl-CoA + FAD <=> 2-trans-Dodecenoyl-CoA + FADH2 (R03857, EC 1.3.8.8). Catalysed by long-chain-acyl-CoA dehydrogenase: JX001_15105.
- Decanoyl-CoA <=> trans-Dec-2-enoyl-CoA. Decanoyl-CoA + FAD <=> trans-Dec-2-enoyl-CoA + FADH2 (R04754, EC 1.3.8.8). Catalysed by long-chain-acyl-CoA dehydrogenase: JX001_15105.
- Octanoyl-CoA <=> trans-Oct-2-enoyl-CoA. Octanoyl-CoA + FAD <=> trans-Oct-2-enoyl-CoA + FADH2 (R03777, EC 1.3.8.8). Catalysed by long-chain-acyl-CoA dehydrogenase: JX001_15105.
- Hexanoyl-CoA <=> trans-Hex-2-enoyl-CoA. Hexanoyl-CoA + FAD <=> trans-Hex-2-enoyl-CoA + FADH2 (R04751, EC 1.3.8.8). Catalysed by long-chain-acyl-CoA dehydrogenase: JX001_15105.
- 3-Oxohexanoyl-CoA <=> Butanoyl-CoA + Acetyl-CoA. Acetyl-CoA + Butanoyl-CoA <=> CoA + 3-Oxohexanoyl-CoA (R01177, EC 2.3.1.9). Catalysed by acetyl-CoA C-acetyltransferase: JX001_00725, JX001_03610, JX001_04660, JX001_05780.
- Acetyl-CoA <=> Malonyl-CoA. ATP + Acetyl-CoA + HCO3- <=> ADP + Orthophosphate + Malonyl-CoA (R00742, EC 6.4.1.2). Catalysed by acetyl-CoA carboxylase, biotin carboxylase subunit: accC (JX001_11925); acetyl-CoA carboxylase biotin carboxyl carrier protein: accB (JX001_11920).
- Malonyl-CoA + Acyl-carrier protein <=> Malonyl-[acyl-carrier protein]. Malonyl-CoA + Acyl-carrier protein <=> CoA + Malonyl-[acyl-carrier protein] (R01626, EC 2.3.1.39). Catalysed by [acyl-carrier-protein] S-malonyltransferase: fabD (JX001_11830).
- 2-Hydroxy-2,4-pentadienoate <=> 4-Hydroxy-2-oxopentanoate. 2-Hydroxy-2,4-pentadienoate + H2O <=> 4-Hydroxy-2-oxopentanoate (R02601, EC 4.2.1.80). Catalysed by 2-keto-4-pentenoate hydratase: JX001_08070.

The pathway described above: Metabolic pathways - Brevundimonas fontaquae
KEGG pathway bfq01100
